Glycolysis / Gluconeogenesis in Limosilactobacillus reuteri
Subsystem of Lactobacillus reuteri strain 105k (Tjmoutinho/Lactobacillus), a genome-scale metabolic model of Limosilactobacillus reuteri. It holds 19 reactions and 31 genes.
The model file names no subsystems; reactions are grouped by the subsystem or pathway that their identifiers have in BiGG, VMH, KEGG or MetaCyc, so a group may be only a fragment of its pathway.

1. ITP:oxaloacetate carboxy-lyase (adding ITP; phosphoenolpyruvate-forming), EC 4.1.1.32
   Oxaloacetate + ITP <-> CO2 + Phosphoenolpyruvate + IDP  (cytosol)
   Genes: 1598_._338_._peg_._1321

2. ATP:pyruvate 2-O-phosphotransferase, EC 2.7.1.40
   ATP + Pyruvate <-> ADP + Phosphoenolpyruvate + H+  (cytosol)
   Genes: 1598_._338_._peg_._540

3. 2-phospho-D-glycerate hydro-lyase (phosphoenolpyruvate-forming), EC 4.2.1.11
   2-Phospho-D-glycerate <-> H2O + Phosphoenolpyruvate  (cytosol)
   Genes: 1598_._338_._peg_._275 or (1598_._338_._peg_._1090 or 1598_._338_._peg_._1789 or 1598_._338_._peg_._2203)

4. D-Glyceraldehyde-3-phosphate:NAD+ oxidoreductase(phosphorylating), EC 1.2.1.12, 1.2.1.59
   NAD + Phosphate + Glyceraldehyde3-phosphate <-> NADH + H+ + 1,3-Bisphospho-D-glycerate  (cytosol)
   Genes: 1598_._338_._peg_._278

5. ATP:3-phospho-D-glycerate 1-phosphotransferase, EC 2.7.2.3
   ATP + 3-Phosphoglycerate <-> ADP + 1,3-Bisphospho-D-glycerate  (cytosol)
   Genes: 1598_._338_._peg_._277

6. 3-phospho-D-glycerate 1,2-phosphomutase, EC 5.4.2.1, 5.4.2.4
   H+ + 1,3-Bisphospho-D-glycerate <-> DPG  (cytosol)
   Genes: 1598_._338_._peg_._1284

7. GTP:oxaloacetate carboxy-lyase (adding GTP;phosphoenolpyruvate-forming), EC 4.1.1.32
   Oxaloacetate + GTP -> CO2 + GDP + Phosphoenolpyruvate  (cytosol)
   Genes: 1598_._338_._peg_._1321

8. (S)-Lactate:NAD+ oxidoreductase, EC 1.1.1.27
   NAD + L-Lactate <-> NADH + Pyruvate + H+  (cytosol)
   Genes: (1598_._338_._peg_._1550 or 1598_._338_._peg_._2158 or 1598_._338_._peg_._304 or 1598_._338_._peg_._376 or 1598_._338_._peg_._636) or (1598_._338_._peg_._1550 or 1598_._338_._peg_._2158 or 1598_._338_._peg_._304 or 1598_._338_._peg_._376 or 1598_._338_._peg_._636)

9. pyruvate:thiamin diphosphate acetaldehydetransferase (decarboxylating), EC 1.2.4.1, 2.2.1.6, 4.1.1.1
   Pyruvate + TPP + H+ -> CO2 + 2-Hydroxyethyl-ThPP  (cytosol)
   Genes: 1598_._338_._peg_._977 or (1598_._338_._peg_._2023 and 1598_._338_._peg_._2024)

10. 2-(alpha-Hydroxyethyl)thiamine diphosphate:lipoamide, EC 1.2.4.1
   Lipoamide + 2-Hydroxyethyl-ThPP <-> TPP + S-Acetyldihydrolipoamide  (cytosol)
   Genes: 1598_._338_._peg_._2023 and 1598_._338_._peg_._2024

11. acetyl-CoA:enzyme N6-(dihydrolipoyl)lysine S-acetyltransferase, EC 2.3.1.12
   Acetyl-CoA + Dihydrolipoamide <-> CoA + S-Acetyldihydrolipoamide  (cytosol)
   Genes: 1598_._338_._peg_._2022

12. D-glyceraldehyde-3-phosphate aldose-ketose-isomerase, EC 5.3.1.1
   Glyceraldehyde3-phosphate <-> Glycerone-phosphate  (cytosol)
   Genes: 1598_._338_._peg_._1748 or 1598_._338_._peg_._1804 or 1598_._338_._peg_._276

13. 2-Phospho-D-glycerate 2,3-phosphomutase, EC 5.4.2.1, 5.4.2.11, 5.4.2.12
   2-Phospho-D-glycerate <-> 3-Phosphoglycerate  (cytosol)
   Genes: 1598_._338_._peg_._18 or 1598_._338_._peg_._997

14. Ethanol:NAD+ oxidoreductase, EC 1.1.1.1, 1.1.1.71
   NAD + Ethanol <-> NADH + H+ + Acetaldehyde  (cytosol)
   Genes: (1598_._338_._peg_._1224 or 1598_._338_._peg_._1680 or 1598_._338_._peg_._1910 or 1598_._338_._peg_._451) or (1598_._338_._peg_._1224 or 1598_._338_._peg_._1680 or 1598_._338_._peg_._1910 or 1598_._338_._peg_._451)

15. alpha-D-Glucose 1-phosphate 1,6-phosphomutase, EC 5.4.2.2, 5.4.2.5
   Glucose-1-phosphate <-> D-glucose-6-phosphate  (cytosol)
   Genes: 1598_._338_._peg_._1080

16. alpha-D-Glucose 6-phosphate ketol-isomerase, EC 5.1.3.15, 5.3.1.9
   D-glucose-6-phosphate <-> beta-D-Glucose 6-phosphate  (cytosol)
   Genes: 1598_._338_._peg_._244

17. beta-D-Glucose 6-phosphate ketol-isomerase, EC 5.3.1.9
   beta-D-Glucose 6-phosphate <-> D-fructose-6-phosphate  (cytosol)
   Genes: 1598_._338_._peg_._244

18. ATP:beta-D-glucose 6-phosphotransferase, EC 2.7.1.1, 2.7.1.2
   ATP + beta-D-Glucose <-> ADP + H+ + beta-D-Glucose 6-phosphate  (cytosol)
   Genes: 1598_._338_._peg_._2085

19. D-glucose 1-epimerase, EC 5.1.3.3
   D-Glucose <-> beta-D-Glucose  (cytosol)
   Genes: 1598_._338_._peg_._1904